One subsystem of 1249654.3 (emmamglass/Bacterial_Pathogens_GENRE_Database), a genome-scale metabolic model of Ehrlichia chaffeensis str. Osceola: 4 reactions and 2 genes.
The model file names no subsystems; reactions are grouped by the subsystem or pathway that their identifiers have in BiGG, VMH, KEGG or MetaCyc, so a group may be only a fragment of its pathway.
The model names genes by KEGG entries, such as myt:MYE_00095. These are probably homologs, not this organism's own genes.

1. 2-phenyl-1,3-propanediol monocarbamate:NAD+ oxidoreductase, EC 1.1.1.1
   2-Phenyl-1,3-propanediol monocarbamate + NAD ⇌ 3-Carbamoyl-2-phenylpropionaldehyde + NADH + H+  (cytosol)
   Genes: myt:MYE_00095

2. 4-hydroxy-5-phenyltetrahydro-1,3-oxazin-2-one:NAD+ oxidoreductase, EC 1.1.1.1
   4-Hydroxy-5-phenyltetrahydro-1,3-oxazin-2-one + NAD → 5-Phenyl-1,3-oxazinane-2,4-dione + NADH + H+  (cytosol)
   Genes: myt:MYE_00095

3. alcophosphamide:NAD+ oxidoreductase, EC 1.1.1.1
   Aldophosphamide + NADH + H+ ⇌ Alcophosphamide + NAD  (cytosol)
   Genes: myt:MYE_00095

4. 4-Glutathionyl Cyclophosphamide Hydrolase, EC 2.5.1.18
   GSH + Aldophosphamide ⇌ 4-Glutathionyl cyclophosphamide + H2O  (cytosol)
   Genes: ech:ECH_0847

Subsystem: Drug metabolism - cytochrome P450